Model Exported from COBRA Toolbox (hongzhonglu/yeast_GEM_multi_omics_analysis): Complex alcohol metabolism
Organism: Saccharomyces cerevisiae S288C
11 reactions and 12 genes.

1. 3-methyl-2-oxobutanoate decarboxylase
   3-methyl-2-oxobutanoate + H+ → CO2 + isobutyraldehyde  (cytoplasm)
   Genes: PDC6 [YGR087C] or PDC1 [YLR044C] or PDC5 [YLR134W]

2. aldehyde dehydrogenase (isobutyl alcohol, NAD)
   H+ + isobutyraldehyde + NADH → isobutanol + NAD  (cytoplasm)
   Genes: ADH5 [YBR145W] or SFA1 [YDL168W] or ADH1 [YOL086C]

3. aldehyde dehydrogenase (isobutyl alcohol, NADP)
   H+ + isobutyraldehyde + NADPH → isobutanol + NADP(+)  (cytoplasm)
   Genes: ADH7 [YCR105W] or ADH6 [YMR318C]

4. 3-methyl-2-oxopentanoate decarboxylase
   (S)-3-methyl-2-oxopentanoate + H+ → 2-methylbutanal + CO2  (cytoplasm)
   Genes: THI3 [YDL080C] or PDC6 [YGR087C] or PDC1 [YLR044C] or PDC5 [YLR134W]

5. aldehyde dehydrogenase (2-methylbutanol, NAD)
   2-methylbutanal + H+ + NADH → 2-methylbutanol + NAD  (cytoplasm)
   Genes: ADH5 [YBR145W] or SFA1 [YDL168W] or ADH1 [YOL086C]

6. aldehyde dehydrogenase (2-methylbutanol, NADP)
   2-methylbutanal + H+ + NADPH → 2-methylbutanol + NADP(+)  (cytoplasm)
   Genes: ADH7 [YCR105W] or YPR1 [YDR368W] or ADH6 [YMR318C]

7. aldehyde dehydrogenase (2-methylbutanol, NAD)
   2-methylbutanal + H+ + NADH → 2-methylbutanol + NAD  (cytoplasm)
   Genes: ADH4 [YGL256W] or ADH3 [YMR083W]

8. aldehyde dehydrogenase (isoamyl alcohol, NAD)
   3-methylbutanal + H+ + NADH → isoamylol + NAD  (cytoplasm)
   Genes: ADH5 [YBR145W] or SFA1 [YDL168W] or ADH1 [YOL086C]
   Note: MetaNetX ID curated (PR #220)

9. aldehyde dehydrogenase (isoamyl alcohol, NAD)
   3-methylbutanal + H+ + NADH → isoamylol + NAD  (cytoplasm)
   Genes: ADH4 [YGL256W] or ADH3 [YMR083W]
   Note: MetaNetX ID curated (PR #220)

10. aldehyde dehydrogenase (isoamyl alcohol, NADP)
   3-methylbutanal + H+ + NADPH → isoamylol + NADP(+)  (cytoplasm)
   Genes: ADH7 [YCR105W] or ADH6 [YMR318C]
   Note: MetaNetX ID curated (PR #220)

11. aldehyde dehydrogenase (isobutyl alcohol, NAD)
   H+ + isobutyraldehyde + NADH → isobutanol + NAD  (cytoplasm)
   Genes: ADH4 [YGL256W] or ADH3 [YMR083W]

Genes: PDC6, PDC1, PDC5, THI3, ADH5, SFA1, ADH1, ADH4, ADH3, ADH7, YPR1, ADH6